Valine, leucine and isoleucine degradation in Selenomonas sputigena (strain ATCC 35185 / DSM 20758 / VPI D19B-28)
Subsystem of Path2Models BMID000000140825, a genome-scale metabolic model of Selenomonas sputigena (strain ATCC 35185 / DSM 20758 / VPI D19B-28). It holds 9 reactions and 8 genes.
The model assigns no subsystems; reactions are grouped by the KEGG pathway of their KEGG reaction, so a group may be only a fragment of its pathway. Arrows are two-way because the pipeline did not curate directions.

reaction | equation | compartment | EC | gene rule | PMID
MNXR3604_i: (R)-Methylmalonyl-CoA CoA-carbonylmutase | succinyl-CoA(5-) <-> (R)-methylmalonyl-CoA(5-) | intracellular | 5.4.99.2 | Selsp_0502 or Selsp_0503 or Selsp_0914 or Selsp_0915 | -
MNXR3601_i: Methylmalonyl-CoA epimerase | (R)-methylmalonyl-CoA(5-) <-> (S)-methylmalonyl-CoA(5-) | intracellular | 5.1.99.1 | Selsp_0505 | -
MNXR5949_i: L-Isoleucine:oxygen oxidoreductase (deaminating) | H2O + L-isoleucine zwitterion + dioxygen <-> NH4(+) + hydrogen peroxide + (S)-3-methyl-2-oxovalerate | intracellular | 1.4.3.2 | Selsp_1457 | -
MNXR31743_i: L-Isoleucine:2-oxoglutarate aminotransferase | 2-oxoglutarate + L-isoleucine zwitterion <-> (S)-3-methyl-2-oxovalerate + L-glutamate | intracellular | 2.6.1.42, 2.6.1.67 | Selsp_1457 or MetaCyc_GCBU_1490_MONOMER | -
MNXR32586_i: L-Valine:2-oxoglutarate aminotransferase | 3-methyl-2-oxobutanoate + L-glutamate <-> L-valine zwitterion + 2-oxoglutarate | intracellular | 2.6.1.42, 2.6.1.6 | Selsp_1457 or MetaCyc_GCBU_1490_MONOMER | -
MNXR31792_i: L-Leucine:2-oxoglutarate aminotransferase | 4-methyl-2-oxopentanoate + L-glutamate <-> L-leucine zwitterion + 2-oxoglutarate | intracellular | 2.6.1.42, 2.6.1.6, 2.6.1.67 | Selsp_1457 or MetaCyc_GCBU_1490_MONOMER | -
MNXR5732_i: L-leucine:NAD+ oxidoreductase (deaminating) | H(+) + NADH(2-) + NH4(+) + 4-methyl-2-oxopentanoate <-> L-leucine zwitterion + H2O + NAD(+) | intracellular | 1.4.1.9 | Selsp_1457 | -
MNXR2960_i: 3-Hydroxy-2-methylpropanoate:NAD+ oxidoreductase | 3-hydroxy-2-isobutyrate + NAD(+) <-> H(+) + NADH(2-) + (S)-methylmalonate semialdehyde | intracellular | 1.1.1.31, 1.1.1.35 | Selsp_1660 | -
MNXR14818_i: L-Valine:NAD+ oxidoreductase(deaminating) | H(+) + NADH(2-) + NH4(+) + 3-methyl-2-oxobutanoate <-> L-valine zwitterion + H2O + NAD(+) | intracellular | 1.4.1.23, 1.4.1.9 | Selsp_1457 | -

Genes: Selsp_1457, MetaCyc_GCBU_1490_MONOMER, Selsp_0502, Selsp_0503, Selsp_0914, Selsp_0915, Selsp_0505, Selsp_1660